One subsystem of iCyn731 (Fxe/biomodels), a genome-scale metabolic model of an organism or community that the file does not name: 16 reactions and 7 genes.
The model file names no subsystems; reactions are grouped by the subsystem or pathway that their identifiers have in BiGG, VMH, KEGG or MetaCyc, so a group may be only a fragment of its pathway.

- 2 Geranylgeranyl diphosphate → PPi + Prephytoene diphosphate in the cytosol. Geranylgeranyl-diphosphate:geranylgeranyl-diphosphate (EC 2.5.1.32), encoded by Cyan7425_4189.
- Prephytoene diphosphate → PPi + Phytoene in the cytosol. prephytoene diphosphate:geranylgeranyl-diphosphate (EC 2.5.1.32), encoded by Cyan7425_4189.
- NAD + Phytoene → NADH + H+ + Phytofluene in the cytosol. phytoene desaturase, encoded by Cyan7425_4188.
- NAD + Phytofluene → NADH + H+ + zeta-Carotene in the cytosol. phytofluene desaturase, encoded by Cyan7425_4188.
- O2 + H+ + NADPH + zeta-Carotene → 2 H2O + NADP + Neurosporene in the cytosol. carotene desaturase (NADP+ dependent) (EC 1.3.5.6, 1.3.99.26, 1.3.99.28), encoded by Cyan7425_3736 or Cyan7425_3176.
- O2 + H+ + NADPH + Neurosporene → 2 H2O + NADP + Lycopene in the cytosol. neurosporene desaturase (nadp dependent) (EC 1.3.5.6, 1.3.99.26, 1.3.99.30), encoded by Cyan7425_3736 or Cyan7425_3176.
- Lycopene → gamma-Carotene in the cytosol. rxn03646 (EC 5.5.1.19), encoded by Cyan7425_1974 and Cyan7425_1722.
- 2 H+ + gamma-Carotene + 2 H2CO3 + GDP-L-fucose → H2O + 1.5 O2 + GDP + (2'S)-Deoxymyxol 2'-(2,4-di-O-methyl-alpha-L-fucoside) in the cytosol. rxn07643, no gene assigned.
- 0.5 O2 + (2'S)-Deoxymyxol 2'-(2,4-di-O-methyl-alpha-L-fucoside) → (3R,2'S)-Myxol 2'-(2,4-di-O-methyl-alpha-L-fucoside) in the cytosol. rxn07385 (EC 1.14.13.-), encoded by Cyan7425_1008.
- O2 + NADH + H+ + Neurosporene → 2 H2O + NAD + Lycopene in the cytosol. neurosporene desaturase (EC 1.3.5.6, 1.3.99.26, 1.3.99.30), encoded by Cyan7425_3736 or Cyan7425_3176.
- O2 + NADH + H+ + zeta-Carotene → 2 H2O + NAD + Neurosporene in the cytosol. carotene desaturase (EC 1.3.5.6, 1.3.99.26, 1.3.99.28), encoded by Cyan7425_3176 or Cyan7425_3736.
- NADP + Phytofluene → H+ + NADPH + zeta-Carotene in the cytosol. phytofluene desaturase (nadp dependent), encoded by Cyan7425_4188.
- NADP + Phytoene → H+ + NADPH + Phytofluene in the cytosol. phytoene desaturase (nadp depedent), encoded by Cyan7425_4188.
- O2 + H+ + NADPH + beta-Carotene → H2O + NADP + beta-Cryptoxanthin in the cytosol. beta-carotene hydroxylase (EC 1.14.13.-), encoded by Cyan7425_1008.
- O2 + H+ + NADPH + beta-Cryptoxanthin → H2O + NADP + Zeaxanthin in the cytosol. beta-carotene hydroxylase (EC 1.14.13.-), encoded by Cyan7425_1008.
- beta-Carotene → Echinenone in the cytosol. rxn03648, no gene assigned.

Genes: Cyan7425_4189, Cyan7425_1974, Cyan7425_1722, Cyan7425_1008, Cyan7425_4188, Cyan7425_3736, Cyan7425_3176

Subsystem: Carotenoid biosynthesis